Riboflavin metabolism in [Clostridium] sp. CAG:510 (metagenomic species pangenome msp_0273)
Subsystem of Gut microbiome atlas model msp_0273, a genome-scale metabolic model of [Clostridium] sp. CAG:510 (metagenomic species pangenome msp_0273). It holds 6 reactions.
The model file names no subsystems; reactions are grouped by the subsystem or pathway that their identifiers have in BiGG, VMH, KEGG or MetaCyc, so a group may be only a fragment of its pathway.

reaction | equation | compartment | EC | gene rule | PMID
rxn02475: 2,5-Diamino-6-hydroxy-4-(5-phosphoribosylamino)-pyrimidine | H2O + H+ + 2,5-Diamino-6-(5'-phosphoribosylamino)-4-pyrimidineone → NH3 + 5-Amino-6--5-phosphoribosylaminouracil | cytosol | 3.5.4.26 | - | -
rxn02474: 5-amino-6-(5-phosphoribitylamino)uracil:NADP+ 1'-oxidoreductase | NADPH + H+ + 5-Amino-6--5-phosphoribosylaminouracil → NADP + 5-Amino-6--5-phosphoribitylaminouracil | cytosol | 1.1.1.193 | - | -
rxn05039: pyrimidine phosphatase | H2O + 5-Amino-6--5-phosphoribitylaminouracil → Phosphate + H+ + 4--1-D-Ribitylamino-5-aminouracil | cytosol | 3.1.3.- | - | -
rxn00122: ATP:FMN adenylyltransferase | ATP + FMN → PPi + FAD | cytosol | 2.7.7.2 | - | -
rxn00391: Riboflavin-5-phosphate phosphohydrolase (acid optimum) | H2O + FMN → Phosphate + H+ + Riboflavin | cytosol | 3.1.3.2 | - | -
rxn00392: ATP:riboflavin 5'-phosphotransferase | ATP + Riboflavin → ADP + FMN | cytosol | 2.7.1.26 | - | -